Pentose Phosphate Pathway in Escherichia coli (genome 562.58147)
Subsystem of BiGGr 562_58147, a genome-scale metabolic model of Escherichia coli (genome 562.58147). It holds 12 reactions and 14 genes.
The model file names no subsystems; reactions are grouped by the subsystem or pathway that their identifiers have in BiGG, VMH, KEGG or MetaCyc, so a group may be only a fragment of its pathway.

- D-glucopyranose 6-phosphate(2-) + NADP(3-) <-> 6-O-phosphonato-D-glucono-1,5-lactone(2-) + hydron + NADPH(4-) in the cytosol. glucose 6-phosphate dehydrogenase (EC 1.1.1.363, 1.1.1.49), encoded by GMEPEEMA_02018.
- 6-O-phosphonato-D-glucono-1,5-lactone(2-) + H2O -> 6-phosphonatooxy-D-gluconate + hydron in the cytosol. 6-phosphogluconolactonase (EC 3.1.1.31), encoded by GMEPEEMA_03088.
- 6-phosphonatooxy-D-gluconate -> 2-dehydro-3-deoxy-6-phosphonato-D-gluconate(3-) + H2O in the cytosol. 6-phosphogluconate dehydratase (EC 4.2.1.12), encoded by GMEPEEMA_02019.
- 2-dehydro-3-deoxy-6-phosphonato-D-gluconate(3-) -> glyceraldehyde 3-phosphate(2-) + pyruvate in the cytosol. 2-dehydro-3-deoxy-phosphogluconate aldolase (EC 4.1.2.14, 4.1.2.55), encoded by GMEPEEMA_02020.
- glyceraldehyde 3-phosphate(2-) + sedoheptulose 7-phosphate(2-) <-> D-erythrose 4-phosphate(2-) + beta-D-fructofuranose 6-phosphate(2-) in the cytosol. transaldolase (EC 2.2.1.2), encoded by GMEPEEMA_03917 or GMEPEEMA_01365.
- sedoheptulose 1,7-bisphosphate(4-) <-> glycerone phosphate(2-) + D-erythrose 4-phosphate(2-) in the cytosol. Sedoheptulose 1,7-bisphosphate D-glyceraldehyde-3-phosphate-lyase (EC 4.1.2, 4.1.2.13), encoded by GMEPEEMA_00911.
- D-erythrose 4-phosphate(2-) + D-xylulose 5-phosphate(2-) <-> beta-D-fructofuranose 6-phosphate(2-) + glyceraldehyde 3-phosphate(2-) in the cytosol. transketolase (EC 2.2.1.1), encoded by GMEPEEMA_00902 or GMEPEEMA_01364.
- D-ribofuranose 5-phosphate(2-) + D-xylulose 5-phosphate(2-) <-> glyceraldehyde 3-phosphate(2-) + sedoheptulose 7-phosphate(2-) in the cytosol. transketolase (EC 2.2.1.1), encoded by GMEPEEMA_00902 or GMEPEEMA_01364.
- ATP(4-) + sedoheptulose 7-phosphate(2-) -> ADP(3-) + hydron + sedoheptulose 1,7-bisphosphate(4-) in the cytosol. phosphofructokinase (s7p) (EC 2.7.1, 2.7.1.11), encoded by GMEPEEMA_04429.
- 6-phosphonatooxy-D-gluconate + NADP(3-) -> CO2 + NADPH(4-) + D-ribulose 5-phosphate(2-) in the cytosol. phosphogluconate dehydrogenase (EC 1.1.1.351, 1.1.1.44), encoded by GMEPEEMA_01824.
- D-ribulose 5-phosphate(2-) <-> D-xylulose 5-phosphate(2-) in the cytosol. ribulose 5-phosphate 3-epimerase (EC 5.1.3.1), encoded by GMEPEEMA_00367.
- D-ribofuranose 5-phosphate(2-) <-> D-ribulose 5-phosphate(2-) in the cytosol. ribose-5-phosphate isomerase (EC 5.3.1.6), encoded by GMEPEEMA_00922 or GMEPEEMA_04242.